262_or_mb1_mdr_rdr_dp_mb2_lib_bz_fix (JorgeAEP/JorgeEspejel_MasterThesis): Tryptophan metabolism
Organism: an organism or community that the file does not name
3 reactions and 3 genes.
The model file names no subsystems; reactions are grouped by the subsystem or pathway that their identifiers have in BiGG, VMH, KEGG or MetaCyc, so a group may be only a fragment of its pathway.

1. Aldehyde dehydrogenase (indole-3-acetaldehyde, NAD), EC 1.2.1.3
   H2O + Indole 3 acetaldehyde + NAD+ → 2 H+ + Indole 3 acetate + NADH  (cytosol)
   Genes: HEJEAJ_01078

2. ODH2E
   2 Oxoadipate + CoA + NAD+ → CO2 + Glutaryl-CoA mitochondria + NADH  (cytosol)
   Genes: HEJEAJ_01292

3. Tryptophan transaminase, EC 2.6.1.27
   2-Oxoglutarate + L-Tryptophan ⇌ L-Glutamate + Indolepyruvate  (cytosol)
   Genes: HEJEAJ_03422